Rhodosporidium toruloides-GEM_v1.3.0 (ranaabarghout/kinGEMs): Tryptophan metabolism
Organism: Rhodotorula toruloides NP11
27 reactions and 23 genes.
The model file names no subsystems; reactions are grouped by the subsystem or pathway that their identifiers have in BiGG, VMH, KEGG or MetaCyc, so a group may be only a fragment of its pathway.

reaction | equation | compartment | EC | gene rule | PMID
r_0103: acetyl-CoA C-acetyltransferase | 2 acetyl-CoA => acetoacetyl-CoA + CoA | cytoplasm | 2.3.1.9 | RHTO_02048 | -
r_0104: acetyl-CoA C-acetyltransferase | 2 acetyl-CoA => acetoacetyl-CoA + CoA | mitochondrion | 2.3.1.9 | RHTO_02048 | -
r_0174: aldehyde dehydrogenase (acetylaldehyde, NAD) | acetaldehyde + H2O + NAD => acetate + 2 H+ + NADH | mitochondrion | 1.2.1.5 | RHTO_02062 or RHTO_04310 or RHTO_04425 or RHTO_05838 | -
r_0175: aldehyde dehydrogenase (acetylaldehyde, NADP) | acetaldehyde + H2O + NADP(+) => acetate + 2 H+ + NADPH | mitochondrion | 1.2.1.5 | RHTO_02062 or RHTO_04310 or RHTO_04425 or RHTO_05838 | -
r_0176: aldehyde dehydrogenase (indole-3-acetaldehyde, NAD) | H2O + indol-3-ylacetaldehyde + NAD => 2 H+ + indole-3-acetate + NADH | mitochondrion | 1.2.1.5 | RHTO_02062 or RHTO_04310 or RHTO_04425 or RHTO_05838 | -
r_0178: aldehyde dehydrogenase (indole-3-acetaldehyde, NADP) | H2O + indol-3-ylacetaldehyde + NADP(+) => 2 H+ + indole-3-acetate + NADPH | mitochondrion | 1.2.1.5 | RHTO_02062 or RHTO_04310 or RHTO_04425 or RHTO_05838 | -
r_0201: Aminobutyraldehyde dehydrogenase | 4-aminobutanal + H2O + NAD => gamma-aminobutyrate + 2 H+ + NADH | mitochondrion | 1.2.1.5 | RHTO_02062 or RHTO_04310 or RHTO_04425 or RHTO_05838 | -
r_0255: catalase | 2 hydrogen peroxide => 2 H2O + oxygen | cytoplasm | 1.11.1.6 | RHTO_01370 | -
r_0256: catalase | 2 hydrogen peroxide => 2 H2O + oxygen | peroxisome | 1.11.1.6 | RHTO_01370 or RHTO_02929 | -
r_0670: kynureninase | H2O + L-kynurenine => anthranilate + H+ + L-alanine | cytoplasm | 3.7.1.3 | RHTO_02095 | -
r_0671: kynurenine 3-monooxygenase | H+ + L-kynurenine + NADPH + oxygen => 3-hydroxy-L-kynurenine + H2O + NADP(+) | cytoplasm | 1.14.13.9 | RHTO_04218 | -
r_0045: 3-hydroxy-L-kynurenine hydrolase | 3-hydroxy-L-kynurenine + H2O => 3-hydroxyanthranilate + L-alanine | cytoplasm | 3.7.1.3 | RHTO_02095 | -
r_0058: 3-hydroxyanthranilate 3,4-dioxygenase | 3-hydroxyanthranilate + oxygen => 2-amino-3-carboxymuconate-6-semialdehyde + H+ | cytoplasm | 1.13.11.6 | RHTO_04617 | -
r_0173: aldehyde dehydrogenase (acetaldehyde, NADP) | acetaldehyde + H2O + NADP(+) => acetate + 2 H+ + NADPH | cytoplasm | 1.2.1.4 | RHTO_04310 or RHTO_04425 or RHTO_05838 | -
r_0177: aldehyde dehydrogenase (indole-3-acetaldehyde, NADP) | H2O + indol-3-ylacetaldehyde + NADP(+) => 2 H+ + indole-3-acetate + NADPH | cytoplasm | 1.2.1.4 | RHTO_04310 or RHTO_04425 or RHTO_05838 | -
r_0694: L-tryptophan:oxygen 2,3-oxidoreductase (decyclizing) | L-tryptophan + oxygen => N-formyl-L-kynurenine | cytoplasm | 1.13.11.52 | RHTO_07381 | -
r_0920: phytoceramidase | cerotic acid + phytosphingosine => ceramide-2 (C26) | endoplasmic reticulum | 1.14.14.- | RHTO_00381 | -
r_2112: kynurenine aminotransferase | L-kynurenine + pyruvate => L-alanine + kynurenic acid | cytoplasm | 2.6.1.7 | RHTO_07353 | -
r_4294: Indole-3-acetaldehyde:NAD+ oxidoreductase | H2O + indol-3-ylacetaldehyde + NAD => 2 H+ + indole-3-acetate + NADH | cytoplasm | 1.2.1.3 | RHTO0S_21e01882g | -
r_4301: 5-Hydroxyindoleacetaldehyde:NAD+ oxidoreductase | H2O + NAD + 5-Hydroxyindoleacetaldehyde => H+ + NADH + 5-Hydroxyindoleacetate | cytoplasm | 1.2.1.3 | RHTO0S_21e01882g | -
r_0018: 2-aminoadipate transaminase | 2-oxoadipic acid + L-glutamate => 2-oxoglutarate + L-2-aminoadipate | cytoplasm | 2.6.1.39, 2.6.1.57, 2.6.1.7 | RHTO_07353 | -
r_0851: phenylalanine transaminase | 2-oxoglutarate + L-phenylalanine => keto-phenylpyruvate + L-glutamate | cytoplasm | 2.6.1.39, 2.6.1.57 | RHTO_00143 or RHTO_07034 | -
r_1063: tyrosine transaminase | 3-(4-hydroxyphenyl)pyruvate + L-glutamate => 2-oxoglutarate + L-tyrosine | cytoplasm | 2.6.1.39, 2.6.1.57 | RHTO_00143 or RHTO_07034 | -
r_1056: tryptophan transaminase | 2-oxoglutarate + L-tryptophan => indole-3-pyruvate + L-glutamate | cytoplasm | 2.6.1.39, 2.6.1.57 | RHTO_00143 or RHTO_07034 | -
r_0505: glycine-cleavage complex (lipoamide) | dihydrolipoamide + NAD => H+ + lipoamide + NADH | mitochondrion | 1.2.4.2, 1.4.4.2, 1.8.1.4, 2.1.2.10, 2.3.1.61 | (RHTO_02312 and RHTO_07893 and RHTO_04225) or (RHTO_02312 and RHTO_07893 and RHTO_07860) or (RHTO_02808 and RHTO_01709 and RHTO_07893 and RHTO_06925) or RHTO_07860 | -
r_0832: oxoglutarate dehydrogenase (lipoamide) | 2-oxoglutarate + H+ + lipoamide => CO2 + S(8)-succinyldihydrolipoamide | mitochondrion | 1.2.4.2, 1.8.1.4, 2.3.1.61 | RHTO_02312 and RHTO_07893 and RHTO_07860 | -
r_0831: oxoglutarate dehydrogenase (dihydrolipoamide S-succinyltransferase) | CoA + S(8)-succinyldihydrolipoamide => dihydrolipoamide + succinyl-CoA | mitochondrion | 1.2.4.2, 1.8.1.4, 2.3.1.61 | RHTO_02312 and RHTO_07893 and RHTO_07860 | -

Genes: RHTO_07353, RHTO_02095, RHTO_04617, RHTO_02048, RHTO_04310, RHTO_04425, RHTO_05838, RHTO_02062, RHTO_01370, RHTO_02929, RHTO_02312, RHTO_07893, RHTO_04225, RHTO_07860, RHTO_02808, RHTO_01709, RHTO_06925, RHTO_04218, RHTO_07381, RHTO_00143, RHTO_07034, RHTO_00381, RHTO0S_21e01882g